cob(II)yrinate a,c-diamide biosynthesis II (late cobalt incorporation) in Citrobacter portucalensis
Subsystem of Citrobacter_portucalensis_Metacyc (JunGeng/Microbiota-D3), a genome-scale metabolic model of Citrobacter portucalensis. It holds 3 reactions and 4 genes.

1. precorrin 3B synthase;precorrin-3B synthase (R321-RXN), EC 1.14.13.83
   precorrin-3A + NADH + oxygen + H+ => precorrin-3B + NAD+ + H2O  (system)
   Genes: WP_079934612.1 or WP_079934613.1

2. uroporphyrinogen-III C-methyltransferase;uroporphyrin-III (C2)-methyltransferase;S-adenosyl-L-methionine:uroporphyrinogen-III C-methyltransferase;uroporphyrinogen-III (C2)-methyltransferase (UROPORIIIMETHYLTRANSA-RXN)
   S-Adenosyl-L-methionine + uroporphyrinogen-III => S-adenosyl-L-homocysteine + precorrin-1 + H+  (system)
   Genes: cobA or WP_008786309.1

3. uroporphyrinogen-III (C7)-methyltransferase;uroporphyrin-III (C7)-methyltransferase;precorrin-1 C-methyltransferase;S-adenosyl-L-methionine:precorrin-1 C-methyltransferase (RXN-8675)
   precorrin-1 + S-Adenosyl-L-methionine => S-adenosyl-L-homocysteine + precorrin-2  (system)
   Genes: cobA or WP_008786309.1